Glycolysis/gluconeogenesis in Streptococcus agalactiae GB00083
Subsystem of AGORA2 Streptococcus agalactiae GB00083, a genome-scale metabolic model of Streptococcus agalactiae GB00083, version 2.01. It holds 34 reactions and 50 genes.

reaction | equation | compartment | EC | gene rule | PMID
6PHBG: 6-phospho-beta-glucosidase | Water + Salicin 6-phosphate => 2-(Hydroxymethyl)phenol + D-Glucose 6-phosphate | cytosol | 3.2.1.86 | WP_000989483.1 or SAG0307_RS111695 or WP_000215675.1 or SAG0307_RS113015 | -
G6PI: alpha-D-Glucose 6-phosphate ketol-isomerase | D-Glucose 6-phosphate <=> beta-D-glucose 6-phosphate | cytosol | 5.3.1.9 | QOR44_RS02235 [WP_000148892.1] or SAG0307_RS114670 | -
G6PI3: beta-D-Glucose 6-phosphate ketol-isomerase | beta-D-glucose 6-phosphate <=> D-Fructose 6-phosphate | cytosol | 5.3.1.9 | SAG0307_RS114670 or QOR44_RS02235 [WP_000148892.1] | -
PFK: Phosphofructokinase | ATP + D-Fructose 6-phosphate => ADP + D-Fructose 1,6-bisphosphate + proton | cytosol | 2.7.1.11 | 1154898.3.1800_22.peg | -
FBA: Fructose-Bisphosphate Aldolase | D-Fructose 1,6-bisphosphate <=> Dihydroxyacetone phosphate + Glyceraldehyde 3-phosphate | cytosol | 4.1.2.13 | 1154898.3.1457_5.peg | -
TPI: Triose-Phosphate Isomerase | Dihydroxyacetone phosphate <=> Glyceraldehyde 3-phosphate | cytosol | 5.3.1.1 | 1154898.3.1948_45.peg | -
D_GLY3PRi: glyceraldehyde-3-phosphate dehydrogenase (NADP+) irreversible | Glyceraldehyde 3-phosphate + Water + Nicotinamide adenine dinucleotide phosphate => 3-Phospho-D-glycerate + 2 proton + Nicotinamide adenine dinucleotide phosphate - reduced | cytosol | - | SAG0307_RS111850 | -
PGK: Phosphoglycerate Kinase | 3-Phospho-D-glycerate + ATP <=> 3-Phospho-D-glyceroyl phosphate + ADP | cytosol | 2.7.2.3 | 1154898.3.604_30.peg | -
GAPD: Glyceraldehyde-3-Phosphate Dehydrogenase | Glyceraldehyde 3-phosphate + Nicotinamide adenine dinucleotide + hydrogenphosphate <=> 3-Phospho-D-glyceroyl phosphate + proton + Nicotinamide adenine dinucleotide - reduced | cytosol | 1.2.1.12, 1.2.1.59 | - | -
GAPD_NADP: D-Glyceraldehyde-3-phosphate:NADP+ oxidoreductase(phosphorylating) | Glyceraldehyde 3-phosphate + Nicotinamide adenine dinucleotide phosphate + hydrogenphosphate <=> 3-Phospho-D-glyceroyl phosphate + proton + Nicotinamide adenine dinucleotide phosphate - reduced | cytosol | 1.2.1.13, 1.2.1.59 | 1154898.3.1889_12.peg | -
PGM: Phosphoglycerate Mutase | D-Glycerate 2-phosphate <=> 3-Phospho-D-glycerate | cytosol | 5.4.2.1, 5.4.2.11, 5.4.2.12 | 1154898.3.1947_33.peg | -
FBP: Fructose-Bisphosphatase | D-Fructose 1,6-bisphosphate + Water => D-Fructose 6-phosphate + hydrogenphosphate | cytosol | 3.1.3.11 | 1154898.3.740_9.peg | -
PGI: Glucose-6-Phosphate Isomerase | D-Glucose 6-phosphate <=> D-Fructose 6-phosphate | cytosol | 5.3.1.9 | 1154898.3.1328_27.peg | -
PGMT: Phosphoglucomutase | D-Glucose 1-phosphate <=> D-Glucose 6-phosphate | cytosol | 5.4.2.2, 5.4.2.5, 5.4.2.8 | QOR44_RS02715 [WP_001106845.1] or SAG0307_RS112845 or WP_000222544.1 | -
6PHBG2: Salicin 6 phosphate glucohydrolase | Water + Salicin 6-phosphate => 2-(Hydroxymethyl)phenol + beta-D-glucose 6-phosphate | cytosol | 3.2.1.86 | (SAG0307_RS113015 or WP_000215675.1 or SAG0307_RS111695 or WP_000989483.1) or (WP_000989483.1 or SAG0307_RS111695 or SAG0307_RS113015 or WP_000215675.1) | -
AB6PGH: Arbutin 6-phosphate glucohydrolase | Arbutin 6-phosphate + Water => D-Glucose 6-phosphate + Hydroquinone | cytosol | 3.2.1.86 | WP_000989483.1 or SAG0307_RS111695 or SAG0307_RS113015 or WP_000215675.1 | -
AB6PGH2: Arbutin 6-phosphate glucohydrolase | Arbutin 6-phosphate + Water => beta-D-glucose 6-phosphate + Hydroquinone | cytosol | 3.2.1.86 | (WP_000989483.1 or SAG0307_RS111695 or SAG0307_RS113015 or WP_000215675.1) or (SAG0307_RS113015 or WP_000215675.1 or WP_000989483.1 or SAG0307_RS111695) | -
ALCD2x: alcohol dehydrogenase (ethanol) | Ethanol + Nicotinamide adenine dinucleotide <=> Acetaldehyde + proton + Nicotinamide adenine dinucleotide - reduced | cytosol | 1.1.1.1, 1.1.1.71 | (SAG0307_RS113655 or QOR44_RS07990 [WP_001200719.1] or SAG0307_RS113660) or (SAG0307_RS113655 or QOR44_RS07990 [WP_001200719.1] or SAG0307_RS113660) | -
ALDD2x: Aldehyde Dehydrogenase (Acetaldehyde, NAD) | Acetaldehyde + Water + Nicotinamide adenine dinucleotide => Acetate + 2 proton + Nicotinamide adenine dinucleotide - reduced | cytosol | 1.2.1.3, 1.2.1.5 | WP_000323650.1 | -
ACS: Acetyl Coenzyme A Synthetase | Acetate + ATP + Coenzyme A => Acetyl-CoA + AMP + Diphosphate | cytosol | 6.2.1.1 | - | -
PDHbr: pyruvate dehydrogenase (dihydrolipoamide) reversible | S-Acetyldihydrolipoamide + Coenzyme A <=> Acetyl-CoA + dihydrolipoamide | cytosol | 2.3.1.12 | SAG0307_RS112125 | -
PDHc: pyruvate dehydrogenase (dihydrolipoamide dehydrogenase) | dihydrolipoamide + Nicotinamide adenine dinucleotide => proton + lipoamide + Nicotinamide adenine dinucleotide - reduced | cytosol | 1.8.1.4 | SAG0307_RS112130 or SAG0307_RS113965 | -
ALDD8x: aldehyde dehydrogenase D glyceraldehyde NAD | D-Glyceraldehyde + Water + Nicotinamide adenine dinucleotide => D-glycerate + 2 proton + Nicotinamide adenine dinucleotide - reduced | cytosol | - | WP_000323650.1 | -
BGLA1: 6-phospho-beta-glucosidase | 6-Phospho-beta-D-glucosyl-(1,4)-D-glucose + Water => D-Glucose 6-phosphate + D-glucose | cytosol | 3.2.1.86 | (WP_000989483.1 or SAG0307_RS111695 or WP_000215675.1 or SAG0307_RS113015) or (WP_000215675.1 or SAG0307_RS113015 or SAG0307_RS111695 or WP_000989483.1) | -
GALM1r: aldose 1-epimerase (glucose), reversible | beta D-glucose <=> D-glucose | cytosol | 5.1.3.3 | WP_000119700.1 or SAG0307_RS117890 or SAG0307_RS117895 | -
HEX1: Hexokinase (D-Glucose:ATP) | ATP + D-glucose => ADP + D-Glucose 6-phosphate + proton | cytosol | 2.7.1.1, 2.7.1.2 | QOR44_RS02610 [WP_000038547.1] or SAG0307_RS117745 | -
ENO: Enolase | D-Glycerate 2-phosphate <=> Water + Phosphoenolpyruvate | cytosol | 4.2.1.11 | 1154898.3.1419_3.peg | -
PYK: Pyruvate Kinase | ADP + proton + Phosphoenolpyruvate => ATP + Pyruvate | cytosol | 2.7.1.40 | 1154898.3.1799_36.peg | -
LDH_L: L-Lactate Dehydrogenase | L-lactate + Nicotinamide adenine dinucleotide <=> proton + Nicotinamide adenine dinucleotide - reduced + Pyruvate | cytosol | 1.1.1.27 | (SAG0307_RS112365 or QOR44_RS04470 [WP_000127487.1] or WP_000197060.1 or SAG0307_RS114040) or (QOR44_RS04470 [WP_000127487.1] or WP_000197060.1 or SAG0307_RS114040 or SAG0307_RS112365) | -
PPDK: Pyruvate,phosphate dikinase. | ATP + hydrogenphosphate + Pyruvate => AMP + proton + Phosphoenolpyruvate + Diphosphate | cytosol | 2.7.9.1 | SAG0307_RS115780 or WP_000448264.1 | -
FRUK: fructose-1-phosphate kinase | ATP + D-Fructose 1-phosphate => ADP + D-Fructose 1,6-bisphosphate + proton | cytosol | 2.7.1.56 | ((SAG0307_RS120210 or WP_000640758.1) and (SAG0307_RS118760 or WP_000604244.1)) or (SAG0307_RS117910 or WP_000136464.1) | -
GLGC: glucose-1-phosphate adenylyltransferase | ATP + D-Glucose 1-phosphate + proton => ADP alpha-D-glucoside(2-) + Diphosphate | cytosol | 2.7.7.27 | SAG0307_RS112000 and (WP_000787290.1 or SAG0307_RS111995) | -
HEXb: ATPD-glucose 6-phosphotransferase | ATP + beta D-glucose => ADP + beta-D-glucose 6-phosphate + proton | cytosol | 2.7.1.1 | SAG0307_RS117745 or QOR44_RS02610 [WP_000038547.1] | -
PFK_2: Phosphofructokinase | ATP + D-Tagatose 6-phosphate => ADP + proton + D-Tagatose 1,6-biphosphate | cytosol | 2.7.1.11 | ((SAG0307_RS120210 or WP_000640758.1) and (SAG0307_RS118760 or WP_000604244.1)) or SAG0307_RS112280 or SAG0307_RS118460 or WP_000688175.1 or (WP_000136464.1 or SAG0307_RS117910) | -

Genes: WP_000989483.1, SAG0307_RS111695, WP_000215675.1, SAG0307_RS113015, SAG0307_RS113655, QOR44_RS07990, SAG0307_RS113660, WP_000323650.1, SAG0307_RS111850, 1154898.3.1419_3.peg, 1154898.3.1457_5.peg, 1154898.3.740_9.peg, SAG0307_RS120210, WP_000640758.1, SAG0307_RS118760, WP_000604244.1, SAG0307_RS117910, WP_000136464.1, QOR44_RS02235, SAG0307_RS114670, WP_000119700.1, SAG0307_RS117890, SAG0307_RS117895, 1154898.3.1889_12.peg, SAG0307_RS112000, WP_000787290.1, SAG0307_RS111995, QOR44_RS02610, SAG0307_RS117745, SAG0307_RS112365, QOR44_RS04470, WP_000197060.1, SAG0307_RS114040, SAG0307_RS112125, SAG0307_RS112130, SAG0307_RS113965, 1154898.3.1800_22.peg, SAG0307_RS112280, SAG0307_RS118460, WP_000688175.1, 1154898.3.1328_27.peg, 1154898.3.604_30.peg, 1154898.3.1947_33.peg, QOR44_RS02715, SAG0307_RS112845, WP_000222544.1, SAG0307_RS115780, WP_000448264.1, 1154898.3.1799_36.peg, 1154898.3.1948_45.peg